tetrapyrrole biosynthesis II (from glycine) in an organism or community that the file does not name
Subsystem of filtered-Reactions.tbl (DriesClose/Validation-PaRMMoSaHN), a genome-scale metabolic model of an organism or community that the file does not name. It holds 3 reactions and 3 genes.

reaction | equation | compartment | EC | gene rule | PMID
rxn00029_c0: 5-aminolevulinate hydro-lyase (adding 5-aminolevulinate and cyclizing; porphobilinogen-forming) | 2 5-Aminolevulinate => H+ + 2 H2O + Porphobilinogen | cytosol | 4.2.1.24 | KMAKEL_00615 | -
rxn00060_c0: porphobilinogen:(4-[2-carboxyethyl]-3-[carboxymethyl]pyrrol-2-yl)methyltransferase (hydrolysing) | H2O + 4 Porphobilinogen => 4 NH3 + Hydroxymethylbilane | cytosol | 2.5.1.61, 4.3.1.8 | KMAKEL_00625 | -
rxn02264_c0: Hydroxymethylbilane hydro-lyase(cyclizing) | Hydroxymethylbilane <=> H2O + UroporphyrinogenIII | cytosol | 4.2.1.75 | KMAKEL_00620 | -